Synthesis and degradation of ketone bodies in Faecalibacterium prausnitzii SL3/3
Subsystem of Path2Models BMID000000142355, a genome-scale metabolic model of Faecalibacterium prausnitzii SL3/3. It holds 1 reaction and 1 gene.
The model assigns no subsystems; reactions are grouped by the KEGG pathway of their KEGG reaction, so a group may be only a fragment of its pathway. Arrows are two-way because the pipeline did not curate directions.

reaction | equation | compartment | EC | gene rule | PMID
MNXR341_i: Acetyl-CoA:acetyl-CoA C-acetyltransferase | CoA + acetoacetyl-CoA(4-) <=> 2 acetyl-CoA(4-) | intracellular | 2.3.1.16, 2.3.1.9 | FPR_29580 | -